One subsystem of AGORA2 Ruminococcus albus 7, a genome-scale metabolic model of Ruminococcus albus 7, version 2.01: 18 reactions and 2 genes.

1. Hydrolysis of L-alanyl-L-aspartate, EC 3.4.11.23
   L-alanyl-L-aspartate + Water ⇌ L-alanine + L-aspartate  (cytosol)
   Genes: g.242552.CDS.2751 or g.242552.CDS.2431
   MetaNetX MNXR63966

2. Hydrolysis of L-alanyl-L-glutamine, EC 3.4.11.23
   L-alanyl-L-glutamine + Water ⇌ L-alanine + L-glutamine  (cytosol)
   Genes: g.242552.CDS.2751 or g.242552.CDS.2431
   MetaNetX MNXR63967

3. Hydrolysis of L-alanyl-L-glutamate, EC 3.4.11.23
   L-alanyl-L-glutamate + Water ⇌ L-alanine + L-glutamate  (cytosol)
   Genes: g.242552.CDS.2751 or g.242552.CDS.2431
   MetaNetX MNXR46338

4. Hydrolysis of L-alanylglycine, EC 3.4.11.23
   L-alanylglycine + Water ⇌ L-alanine + Glycine  (cytosol)
   Genes: g.242552.CDS.2751 or g.242552.CDS.2431
   MetaNetX MNXR63968

5. Hydrolysis of L-alanyl-L-histidine, EC 3.4.11.23
   L-alanyl-L-histidine + Water ⇌ L-alanine + L-histidine  (cytosol)
   Genes: g.242552.CDS.2751 or g.242552.CDS.2431
   MetaNetX MNXR63969

6. Hydrolysis of L-alanyl-L-leucine, EC 3.4.11.23
   L-alanyl-L-leucine + Water ⇌ L-alanine + L-leucine  (cytosol)
   Genes: g.242552.CDS.2751 or g.242552.CDS.2431
   MetaNetX MNXR14387

7. Hydrolysis of L-alanyl-L-threonine, EC 3.4.11.23
   L-alanyl-L-threonine + Water ⇌ L-alanine + L-threonine  (cytosol)
   Genes: g.242552.CDS.2751 or g.242552.CDS.2431
   MetaNetX MNXR80879

8. Hydrolysis of L-methionyl-L-alanine, EC 3.4.11.23
   Water + L-methionyl-L-alanine ⇌ L-alanine + L-methionine  (cytosol)
   Genes: g.242552.CDS.2751 or g.242552.CDS.2431
   MetaNetX MNXR80876

9. Hydrolysis of Glycyl-L-methionine, EC 3.4.11.23
   Glycyl-L-methionine + Water ⇌ Glycine + L-methionine  (cytosol)
   Genes: g.242552.CDS.2751 or g.242552.CDS.2431
   MetaNetX MNXR63965

10. Hydrolysis of Glycyl-L-asparagine, EC 3.4.11.23
   Glycyl-L-asparagine + Water ⇌ L-asparagine + Glycine  (cytosol)
   Genes: g.242552.CDS.2751 or g.242552.CDS.2431
   MetaNetX MNXR63971

11. Hydrolysis of Glycyl-L-aspartate, EC 3.4.11.23
   Glycyl-L-aspartate + Water ⇌ L-aspartate + Glycine  (cytosol)
   Genes: g.242552.CDS.2751 or g.242552.CDS.2431
   MetaNetX MNXR63975

12. Hydrolysis of Glycyl-L-glutamine, EC 3.4.11.23
   Glycyl-L-glutamine + Water ⇌ L-glutamine + Glycine  (cytosol)
   Genes: g.242552.CDS.2751 or g.242552.CDS.2431
   MetaNetX MNXR63972

13. Hydrolysis of Glycyl-L-glutamate, EC 3.4.11.23
   Glycyl-L-glutamate + Water ⇌ L-glutamate + Glycine  (cytosol)
   Genes: g.242552.CDS.2751 or g.242552.CDS.2431
   MetaNetX MNXR63973

14. Hydrolysis of Glycylleucine, EC 3.4.11.2
   Glycylleucine + Water ⇌ Glycine + L-leucine  (cytosol)
   Genes: g.242552.CDS.2751 or g.242552.CDS.2431
   MetaNetX MNXR100349

15. Hydrolysis of Glycylphenylalanine, EC 3.4.11.2
   Glycylphenylalanine + Water ⇌ Glycine + L-phenylalanine  (cytosol)
   Genes: g.242552.CDS.2751 or g.242552.CDS.2431
   MetaNetX MNXR100357

16. Hydrolysis of Prolylglycine, EC 3.4.13.18
   Glycylproline + Water ⇌ Glycine + L-proline  (cytosol)
   Genes: g.242552.CDS.2751 or g.242552.CDS.2431
   MetaNetX MNXR100360

17. Hydrolysis of Glycyl-L-tyrosine, EC 3.4.11.23
   Glycyl-L-tyrosine + Water ⇌ Glycine + L-tyrosine  (cytosol)
   Genes: g.242552.CDS.2751 or g.242552.CDS.2431
   MetaNetX MNXR29607

18. Gly-Cys aminopeptidase
   Gly-Cys + Water → L-cysteine + Glycine  (cytosol)
   Genes: g.242552.CDS.2751 or g.242552.CDS.2431
   MetaNetX MNXR29604

Subsystem: Peptide metabolism